Microbial metabolism in diverse environments - Yersinia enterocolitica (type O:5) YE53/03 (part 2 of 2)
KEGG pathway yee01120
Organism: Yersinia enterocolitica (type O:5) YE53/03 (Prokaryotes > Bacteria > Enterobacteria > Yersinia)
Genes are placed on KEGG's reference pathway by orthology. The organism may not use every step.

[Further reactions]
L-Glutamate <=> L-Glutamyl-tRNA(Glu). tRNA(Glu) + L-Glutamate + ATP <=> L-Glutamyl-tRNA(Glu) + Diphosphate + AMP (R05578, EC 6.1.1.17). Catalysed by glutamyl-tRNA synthetase: gltX (YE5303_09721).
L-Glutamyl-tRNA(Glu) <=> (S)-4-Amino-5-oxopentanoate. L-Glutamyl-tRNA(Glu) + NADPH + H+ <=> (S)-4-Amino-5-oxopentanoate + tRNA(Glu) + NADP+ (R04109, EC 1.2.1.70). Catalysed by glutamyl-tRNA reductase: hemA (YE5303_16281).
(S)-4-Amino-5-oxopentanoate <=> 5-Aminolevulinate. 5-Aminolevulinate <=> (S)-4-Amino-5-oxopentanoate (R02272, EC 5.4.3.8). Catalysed by glutamate-1-semialdehyde 2,1-aminomutase: gsa (YE5303_26061).
5-Aminolevulinate <=> Porphobilinogen. 2 5-Aminolevulinate <=> Porphobilinogen + 2 H2O (R00036, EC 4.2.1.24). Catalysed by porphobilinogen synthase: hemB (YE5303_42021).
Porphobilinogen <=> Hydroxymethylbilane. 4 Porphobilinogen + H2O <=> Hydroxymethylbilane + 4 Ammonia (R00084, EC 2.5.1.61). Catalysed by hydroxymethylbilane synthase: hemC (YE5303_41291).
Hydroxymethylbilane <=> Uroporphyrinogen III. Hydroxymethylbilane <=> Uroporphyrinogen III + H2O (R03165, EC 4.2.1.75). Catalysed by uroporphyrinogen-III synthase: hemD (YE5303_41281).
Uroporphyrinogen III <=> Precorrin 2. 2 S-Adenosyl-L-methionine + Uroporphyrinogen III <=> 2 S-Adenosyl-L-homocysteine + Precorrin 2 (R03194, EC 2.1.1.107). Catalysed by uroporphyrin-III C-methyltransferase / precorrin-2 dehydrogenase / sirohydrochlorin ferrochelatase: cysG (YE5303_25791), cysG (YE5303_38011); uroporphyrin-III C-methyltransferase: cobA (YE5303_31811), cobA (YE5303_38721); uroporphyrin-III C-methyltransferase: hemX (YE5303_41271).
Precorrin 2 <=> Sirohydrochlorin. Precorrin 2 + NAD+ <=> Sirohydrochlorin + NADH + H+ (R03947, EC 1.3.1.76). Catalysed by uroporphyrin-III C-methyltransferase / precorrin-2 dehydrogenase / sirohydrochlorin ferrochelatase: cysG.
Isocitrate <=> Glyoxylate. Isocitrate <=> Succinate + Glyoxylate (R00479, EC 4.1.3.1). Catalysed by isocitrate/methylisocitrate lyase: aceA (YE5303_00021).
3-Phospho-D-glycerate <=> 3-Phosphonooxypyruvate. 3-Phospho-D-glycerate + NAD+ <=> 3-Phosphonooxypyruvate + NADH + H+ (R01513, EC 1.1.1.95). Catalysed by D-3-phosphoglycerate dehydrogenase / 2-oxoglutarate reductase: serA (YE5303_04631), YE5303_23901.
Glycerone phosphate <=> Methylglyoxal. Glycerone phosphate <=> Methylglyoxal + Orthophosphate (R01016, EC 4.2.3.3). Catalysed by methylglyoxal synthase: mgsA (YE5303_14231).
D-Ribose 5-phosphate <=> 5-Phospho-alpha-D-ribose 1-diphosphate. ATP + D-Ribose 5-phosphate <=> AMP + 5-Phospho-alpha-D-ribose 1-diphosphate (R01049, EC 2.7.6.1). Catalysed by ribose-phosphate pyrophosphokinase: prsA (YE5303_16251).
L-Serine <=> O-Acetyl-L-serine. L-Serine + Acetyl-CoA <=> O-Acetyl-L-serine + CoA (R00586, EC 2.3.1.30). Catalysed by serine O-acetyltransferase: cysE (YE5303_42651).
Hydrogen sulfide + O-Acetyl-L-serine <=> Acetate + L-Cysteine. O-Acetyl-L-serine + Hydrogen sulfide <=> L-Cysteine + Acetate (R00897, EC 2.5.1.47). Catalysed by cysteine synthase: cysK (YE5303_09651).
L-Serine <=> 5,10-Methylenetetrahydromethanopterin. L-Serine + 5,6,7,8-Tetrahydromethanopterin <=> 5,10-Methylenetetrahydromethanopterin + Glycine + H2O (R09099, EC 2.1.2.1). Catalysed by glycine hydroxymethyltransferase: glyA.
2-Phospho-D-glycerate <=> 3-Phospho-D-glycerate (R01518, EC 5.4.2.11, 5.4.2.12). Catalysed by 2,3-bisphosphoglycerate-dependent phosphoglycerate mutase: gpmA (YE5303_33511); 2,3-bisphosphoglycerate-independent phosphoglycerate mutase: YE5303_42701; 2,3-bisphosphoglycerate-dependent phosphoglycerate mutase: gpmB (YE5303_27411).
alpha-D-Glucose 6-phosphate <=> beta-D-Fructose 6-phosphate (R02740, EC 5.3.1.9). Catalysed by glucose-6-phosphate isomerase: pgi.
4-Hydroxybenzoate <=> Phenol. 4-Hydroxybenzoate <=> Phenol + CO2 (R01238, EC 4.1.1.61). Catalysed by flavin prenyltransferase: ubiX (YE5303_11101).
Formate <=> CO2. Formate + NAD+ <=> H+ + CO2 + NADH (R00519, EC 1.17.1.9). Catalysed by formate dehydrogenase iron-sulfur subunit: fdoH (YE5303_39891); formate dehydrogenase subunit gamma: fdoI (YE5303_39881).
S-(Hydroxymethyl)glutathione <=> S-Formylglutathione. S-(Hydroxymethyl)glutathione + NAD+ <=> S-Formylglutathione + NADH + H+ (R06983, EC 1.1.1.284). Catalysed by S-(hydroxymethyl)glutathione dehydrogenase / alcohol dehydrogenase: YE5303_32501.
S-Formylglutathione <=> Formate. S-Formylglutathione + H2O <=> Formate + Glutathione (R00527, EC 3.1.2.12). Catalysed by S-formylglutathione hydrolase: YE5303_32511.
D-Gluconic acid <=> 6-Phospho-D-gluconate. ATP + D-Gluconic acid <=> ADP + 6-Phospho-D-gluconate (R01737, EC 2.7.1.12). Catalysed by gluconokinase: gntV (YE5303_11511), YE5303_38511.
D-Gluconic acid <=> 2-Keto-D-gluconic acid. D-Gluconic acid + NADP+ <=> 2-Keto-D-gluconic acid + NADPH + H+ (R01739, EC 1.1.1.215). Catalysed by glyoxylate/hydroxypyruvate/2-ketogluconate reductase: YE5303_40131.
2-Dehydro-3-deoxy-D-gluconate <=> (4S)-4,6-Dihydroxy-2,5-dioxohexanoate. 2-Dehydro-3-deoxy-D-gluconate + NAD+ <=> (4S)-4,6-Dihydroxy-2,5-dioxohexanoate + NADH + H+ (R01542, EC 1.1.1.127). Catalysed by 2-dehydro-3-deoxy-D-gluconate 5-dehydrogenase: kduD1 (YE5303_20671).
L-Aspartate 4-semialdehyde <=> (2S,4S)-4-Hydroxy-2,3,4,5-tetrahydrodipicolinate. L-Aspartate 4-semialdehyde + Pyruvate <=> (2S,4S)-4-Hydroxy-2,3,4,5-tetrahydrodipicolinate + H2O (R10147, EC 4.3.3.7). Catalysed by 4-hydroxy-tetrahydrodipicolinate synthase: dapA (YE5303_08851).
3-Hydroxypimeloyl-CoA <=> 3-Oxopimeloyl-CoA. 3-Hydroxypimeloyl-CoA + NAD+ <=> 3-Oxopimeloyl-CoA + NADH + H+ (R05305, EC 1.1.1.35). Catalysed by 3-hydroxyacyl-CoA dehydrogenase / enoyl-CoA hydratase / 3-hydroxybutyryl-CoA epimerase: faoA; 3-hydroxyacyl-CoA dehydrogenase / enoyl-CoA hydratase / 3-hydroxybutyryl-CoA epimerase / enoyl-CoA isomerase: fadB.
3-Oxopimeloyl-CoA <=> Glutaryl-CoA. 3-Oxopimeloyl-CoA + CoA <=> Glutaryl-CoA + Acetyl-CoA (R05586, EC 2.3.1.16). Catalysed by acetyl-CoA acyltransferase: YE5303_10701, fadA.
Urea <=> HCO3- + Ammonia. Urea + 2 H2O <=> HCO3- + 2 Ammonia (R13420, EC 3.5.1.5). Catalysed by urease subunit alpha: ureC (YE5303_06961); urease subunit beta: ureB (YE5303_06951); urease subunit gamma: ureA (YE5303_06941).
Ammonia <=> L-Glutamine. ATP + L-Glutamate + Ammonia <=> ADP + Orthophosphate + L-Glutamine (R00253, EC 6.3.1.2). Catalysed by glutamine synthetase: glnA (YE5303_43241).
Allantoate <=> (S)-Ureidoglycine. Allantoate + H2O <=> (S)-Ureidoglycine + Ammonia + CO2 (R02423, EC 3.5.3.9). Catalysed by allantoate deiminase: YE5303_36931.
Dimethyl sulfide <=> Dimethyl sulfoxide. Dimethyl sulfide + Menaquinone + H2O <=> Dimethyl sulfoxide + Menaquinol (R09501, EC 1.8.5.3). Catalysed by anaerobic dimethyl sulfoxide reductase subunit B: dmsB (YE5303_24931); anaerobic dimethyl sulfoxide reductase subunit C: dmsC (YE5303_24921).
3'-Phosphoadenylyl sulfate <=> Adenylyl sulfate. 3'-Phosphoadenylyl sulfate + H2O <=> Adenylyl sulfate + Orthophosphate (R00508, EC 3.1.3.7). Catalysed by 3'(2'), 5'-bisphosphate nucleotidase: amtA (YE5303_29351).
O-Succinyl-L-homoserine + Hydrogen sulfide <=> L-Homocysteine + Succinate (R01288, EC 2.5.1.48). Catalysed by cystathionine gamma-synthase: metB (YE5303_42361).
Hydrogen sulfide <=> Polysulfide. n Hydrogen sulfide + n Quinone <=> Polysulfide + n Hydroquinone (R10152, EC 1.8.5.4). Catalysed by sulfide:quinone oxidoreductase: YE5303_25921.
Thiosulfate <=> Sulfite. Thiosulfate + Cyanide ion <=> Sulfite + Thiocyanate (R01931, EC 2.8.1.1). Catalysed by thiosulfate/3-mercaptopyruvate sulfurtransferase: YE5303_32961; thiosulfate sulfurtransferase: YE5303_38361.
Thiosulfate <=> Tetrathionate. Tetrathionate + 2 e- <=> 2 Thiosulfate (R10150). Catalysed by tetrathionate reductase subunit A: ttrA (YE5303_14571); tetrathionate reductase subunit B: ttrB (YE5303_14551); tetrathionate reductase subunit C: ttrC (YE5303_14561).
D-Glucose 1-phosphate <=> UDP-glucose. UTP + D-Glucose 1-phosphate <=> Diphosphate + UDP-glucose (R00289, EC 2.7.7.9). Catalysed by UTP--glucose-1-phosphate uridylyltransferase: galF (YE5303_32061), galU (YE5303_32071).
UDP-glucose <=> UDP-glucuronate. UDP-glucose + H2O + 2 NAD+ <=> UDP-glucuronate + 2 NADH + 2 H+ (R00286, EC 1.1.1.22). Catalysed by UDPglucose 6-dehydrogenase: YE5303_17651.
O-Phospho-L-serine <=> L-Serine. O-Phospho-L-serine + H2O <=> L-Serine + Orthophosphate (R00582, EC 3.1.3.3). Catalysed by phosphoserine phosphatase: b4388 (YE5303_27541).
(R)-Lactate <=> Pyruvate. (R)-Lactate + NAD+ <=> Pyruvate + NADH + H+ (R00704, EC 1.1.1.28). Catalysed by D-lactate dehydrogenase (quinone): dld (YE5303_33121); D-lactate dehydrogenase: hslI (YE5303_19431).
Ethanol <=> Acetaldehyde. Ethanol + NADP+ <=> Acetaldehyde + NADPH + H+ (R00746, EC 1.1.1.2). Catalysed by alcohol dehydrogenase (NADP+): YE5303_02401.
Ethanol <=> Acetaldehyde. Ethanol + NAD+ <=> Acetaldehyde + NADH + H+ (R00754, EC 1.1.1.1). Catalysed by S-(hydroxymethyl)glutathione dehydrogenase / alcohol dehydrogenase: YE5303_32501; acetaldehyde dehydrogenase / alcohol dehydrogenase: adhE.
D-Fructose 1-phosphate <=> Glycerone phosphate. D-Fructose 1-phosphate <=> Glycerone phosphate + D-Glyceraldehyde (R02568, EC 4.1.2.13). Catalysed by fructose-bisphosphate aldolase, class II: fbaA.
D-Glucose 1-phosphate <=> alpha-D-Glucose. D-Glucose 1-phosphate + H2O <=> alpha-D-Glucose + Orthophosphate (R00947, EC 3.1.3.10). Catalysed by glucose-1-phosphatase: YE5303_10901; glucose-1-phosphatase: YE5303_43221.
alpha-D-Glucose <=> beta-D-Glucose (R01602, EC 5.1.3.3). Catalysed by aldose 1-epimerase: galM (YE5303_33481).
beta-D-Glucose <=> beta-D-Glucose 6-phosphate. ATP + beta-D-Glucose <=> ADP + beta-D-Glucose 6-phosphate (R01600, EC 2.7.1.2). Catalysed by glucokinase: glk (YE5303_09801).
alpha-D-Glucose <=> alpha-D-Glucose 6-phosphate. ATP + alpha-D-Glucose <=> ADP + alpha-D-Glucose 6-phosphate (R01786, EC 2.7.1.2). Catalysed by glucokinase: glk.
D-Glucose 1-phosphate <=> alpha-D-Glucose 6-phosphate (R00959, EC 5.4.2.2). Catalysed by phosphoglucomutase: pgm (YE5303_33971).
Butanal <=> Butanoyl-CoA. Butanal + CoA + NAD+ <=> Butanoyl-CoA + NADH + H+ (R01172, EC 1.2.1.10). Catalysed by acetaldehyde dehydrogenase / alcohol dehydrogenase: adhE.
Butanoyl-CoA <=> Crotonoyl-CoA. Butanoyl-CoA + NAD+ <=> Crotonoyl-CoA + NADH + H+ (R01171, EC 1.3.1.44). Catalysed by enoyl-[acyl-carrier protein] reductase / trans-2-enoyl-CoA reductase (NAD+): YE5303_40341.
2,4,6/3,5-Pentahydroxycyclohexanone <=> 3D-3,5/4-Trihydroxycyclohexane-1,2-dione. 2,4,6/3,5-Pentahydroxycyclohexanone <=> 3D-3,5/4-Trihydroxycyclohexane-1,2-dione + H2O (R02782, EC 4.2.1.44). Catalysed by inosose dehydratase: YE5303_38561.
3D-3,5/4-Trihydroxycyclohexane-1,2-dione <=> 5-Deoxy-D-glucuronate. 3D-3,5/4-Trihydroxycyclohexane-1,2-dione + H2O <=> 5-Deoxy-D-glucuronate (R08603, EC 3.7.1.22). Catalysed by 3D-(3,5/4)-trihydroxycyclohexane-1,2-dione acylhydrolase (decyclizing): YE5303_38591.
5-Deoxy-D-glucuronate <=> 2-Deoxy-5-keto-D-gluconic acid (R08503, EC 5.3.1.30). Catalysed by 5-deoxy-glucuronate isomerase: YE5303_38621.
2-Deoxy-5-keto-D-gluconic acid <=> 2-Deoxy-5-keto-D-gluconic acid 6-phosphate. 2-Deoxy-5-keto-D-gluconic acid + ATP <=> 2-Deoxy-5-keto-D-gluconic acid 6-phosphate + ADP (R05661, EC 2.7.1.92). Catalysed by 5-dehydro-2-deoxygluconokinase: YE5303_38601.
Benzoyl phosphate <=> Benzoate. Benzoyl phosphate + H2O <=> Benzoate + Orthophosphate (R01421, EC 3.6.1.7). Catalysed by acylphosphatase: YE5303_14301.
D-Glucuronate <=> D-Fructuronate (R01482, EC 5.3.1.12). Catalysed by glucuronate isomerase: uxaC.
Pyridoxamine <=> Pyridoxal. Pyridoxamine + H2O + Oxygen <=> Pyridoxal + Ammonia + Hydrogen peroxide (R01710, EC 1.4.3.5). Catalysed by pyridoxamine 5'-phosphate oxidase: pdxH (YE5303_19831).
Pyridoxine <=> Pyridoxal. Pyridoxine + Oxygen <=> Pyridoxal + Hydrogen peroxide (R01711, EC 1.4.3.5). Catalysed by pyridoxamine 5'-phosphate oxidase: pdxH.
L-Homoserine <=> O-Phospho-L-homoserine. ATP + L-Homoserine <=> ADP + O-Phospho-L-homoserine (R01771, EC 2.7.1.39). Catalysed by homoserine kinase: thrB (YE5303_27351).
O-Phospho-L-homoserine <=> L-Threonine. O-Phospho-L-homoserine + H2O <=> L-Threonine + Orthophosphate (R01466, EC 4.2.3.1). Catalysed by threonine synthase: thrC (YE5303_27341).
L-Threonine <=> Glycine. L-Threonine <=> Glycine + Acetaldehyde (R00751, EC 4.1.2.48). Catalysed by threonine aldolase: ltaA (YE5303_13461).
L-Homoserine <=> L-Aspartate 4-semialdehyde. L-Homoserine + NAD+ <=> L-Aspartate 4-semialdehyde + NADH + H+ (R01773, EC 1.1.1.3). Catalysed by bifunctional aspartokinase / homoserine dehydrogenase 1: thrA1; bifunctional aspartokinase / homoserine dehydrogenase 2: metL.
L-Homoserine <=> L-Aspartate 4-semialdehyde. L-Homoserine + NADP+ <=> L-Aspartate 4-semialdehyde + NADPH + H+ (R01775, EC 1.1.1.3). Catalysed by bifunctional aspartokinase / homoserine dehydrogenase 1: thrA1; bifunctional aspartokinase / homoserine dehydrogenase 2: metL.
L-Homoserine <=> O-Succinyl-L-homoserine. Succinyl-CoA + L-Homoserine <=> CoA + O-Succinyl-L-homoserine (R01777, EC 2.3.1.46). Catalysed by homoserine O-succinyltransferase/O-acetyltransferase: metA (YE5303_00001).
Pectin <=> Pectate. Pectin + n H2O <=> n Methanol + Pectate (R02362, EC 3.1.1.11). Catalysed by pectinesterase: YE5303_27801.
Pectate <=> 4-(4-Deoxy-alpha-D-gluc-4-enuronosyl)-D-galacturonate. Pectate <=> 4-(4-Deoxy-alpha-D-gluc-4-enuronosyl)-D-galacturonate + Pectate (R02361, EC 4.2.2.2, 4.2.2.9). Catalysed by pectate lyase: pelY (YE5303_39231); pectate disaccharide-lyase: kdgC (YE5303_20681).
4-(4-Deoxy-alpha-D-gluc-4-enuronosyl)-D-galacturonate <=> 5-Dehydro-4-deoxy-D-glucuronate. 4-(4-Deoxy-alpha-D-gluc-4-enuronosyl)-D-galacturonate <=> 2 5-Dehydro-4-deoxy-D-glucuronate (R04382, EC 4.2.2.6). Catalysed by oligogalacturonide lyase: ogl (YE5303_20781).
D-Mannonate <=> D-Fructuronate. D-Mannonate + NAD+ <=> D-Fructuronate + NADH + H+ (R02454, EC 1.1.1.57). Catalysed by fructuronate reductase: YE5303_12861.
Trimethylamine N-oxide <=> Trimethylamine. Trimethylamine + 2 Ferricytochrome c + H2O <=> Trimethylamine N-oxide + 2 Ferrocytochrome c + 2 H+ (R02560, EC 1.7.2.3). Catalysed by trimethylamine-N-oxide reductase (cytochrome c): torA (YE5303_12931).
N-Succinyl-LL-2,6-diaminoheptanedioate <=> LL-2,6-Diaminoheptanedioate. N-Succinyl-LL-2,6-diaminoheptanedioate + H2O <=> Succinate + LL-2,6-Diaminoheptanedioate (R02734, EC 3.5.1.18). Catalysed by succinyl-diaminopimelate desuccinylase: dapE (YE5303_08941).
LL-2,6-Diaminoheptanedioate <=> meso-2,6-Diaminoheptanedioate (R02735, EC 5.1.1.7). Catalysed by diaminopimelate epimerase: dapF (YE5303_41331).
meso-2,6-Diaminoheptanedioate <=> L-Lysine. meso-2,6-Diaminoheptanedioate <=> L-Lysine + CO2 (R00451, EC 4.1.1.20). Catalysed by diaminopimelate decarboxylase: lysA (YE5303_05681).
Oxamate + Carbamoyl phosphate <=> Oxalureate. Carbamoyl phosphate + Oxamate <=> Orthophosphate + Oxalureate (R02937, EC 2.1.3.5). Catalysed by oxamate carbamoyltransferase: YE5303_37021.
L-Fucose <=> L-Fuculose (R03163, EC 5.3.1.25, 5.3.1.3). Catalysed by L-fucose/D-arabinose isomerase: fucI (YE5303_24981).
L-Fuculose <=> L-Fuculose 1-phosphate. ATP + L-Fuculose <=> ADP + L-Fuculose 1-phosphate (R03241, EC 2.7.1.51). Catalysed by L-fuculokinase: fucK (YE5303_24991).
L-Fuculose 1-phosphate <=> (S)-Lactaldehyde + Glycerone phosphate. L-Fuculose 1-phosphate <=> Glycerone phosphate + (S)-Lactaldehyde (R02262, EC 4.1.2.17). Catalysed by L-fuculose-phosphate aldolase: fucA (YE5303_24961).
D-Fructose <=> D-Fructose 1-phosphate. Protein N(pi)-phospho-L-histidine + D-Fructose <=> Protein histidine + D-Fructose 1-phosphate (R03232, EC 2.7.1.202). Catalysed by fructose PTS system EIIBC or EIIC component: fruA (YE5303_12981).
7-Methyl-3-oxo-6-octenoyl-CoA <=> 5-Methylhex-4-enoyl-CoA + Acetyl-CoA. 7-Methyl-3-oxo-6-octenoyl-CoA + CoA <=> 5-Methylhex-4-enoyl-CoA + Acetyl-CoA (R08091, EC 2.3.1.16). Catalysed by acetyl-CoA acyltransferase: YE5303_10701, fadA.
(2E)-5-Methylhexa-2,4-dienoyl-CoA <=> 3-Hydroxy-5-methylhex-4-enoyl-CoA. (2E)-5-Methylhexa-2,4-dienoyl-CoA + H2O <=> 3-Hydroxy-5-methylhex-4-enoyl-CoA (R08093, EC 4.2.1.17). Catalysed by 3-hydroxyacyl-CoA dehydrogenase / enoyl-CoA hydratase / 3-hydroxybutyryl-CoA epimerase: faoA; 3-hydroxyacyl-CoA dehydrogenase / enoyl-CoA hydratase / 3-hydroxybutyryl-CoA epimerase / enoyl-CoA isomerase: fadB.
3-Hydroxy-5-methylhex-4-enoyl-CoA <=> 5-Methyl-3-oxo-4-hexenoyl-CoA. 3-Hydroxy-5-methylhex-4-enoyl-CoA + NAD+ <=> 5-Methyl-3-oxo-4-hexenoyl-CoA + NADH + H+ (R08094, EC 1.1.1.35). Catalysed by 3-hydroxyacyl-CoA dehydrogenase / enoyl-CoA hydratase / 3-hydroxybutyryl-CoA epimerase: faoA; 3-hydroxyacyl-CoA dehydrogenase / enoyl-CoA hydratase / 3-hydroxybutyryl-CoA epimerase / enoyl-CoA isomerase: fadB.
5-Methyl-3-oxo-4-hexenoyl-CoA <=> 3-Methylcrotonyl-CoA. 5-Methyl-3-oxo-4-hexenoyl-CoA + CoA <=> 3-Methylcrotonyl-CoA + Acetyl-CoA (R08095, EC 2.3.1.16). Catalysed by acetyl-CoA acyltransferase: YE5303_10701, fadA.
O-Phospho-L-serine <=> 3-Phosphonooxypyruvate. O-Phospho-L-serine + 2-Oxoglutarate <=> 3-Phosphonooxypyruvate + L-Glutamate (R04173, EC 2.6.1.52). Catalysed by phosphoserine aminotransferase: serC (YE5303_13761).
2,3,4,5-Tetrahydrodipicolinate <=> (2S,4S)-4-Hydroxy-2,3,4,5-tetrahydrodipicolinate. 2,3,4,5-Tetrahydrodipicolinate + NAD+ + H2O <=> (2S,4S)-4-Hydroxy-2,3,4,5-tetrahydrodipicolinate + NADH + H+ (R04198, EC 1.17.1.8). Catalysed by 4-hydroxy-tetrahydrodipicolinate reductase: b0031 (YE5303_27171).
2,3,4,5-Tetrahydrodipicolinate <=> (2S,4S)-4-Hydroxy-2,3,4,5-tetrahydrodipicolinate. 2,3,4,5-Tetrahydrodipicolinate + NADP+ + H2O <=> (2S,4S)-4-Hydroxy-2,3,4,5-tetrahydrodipicolinate + NADPH + H+ (R04199, EC 1.17.1.8). Catalysed by 4-hydroxy-tetrahydrodipicolinate reductase: b0031.
Protoanemonin <=> cis-Acetylacrylate. Protoanemonin + H2O <=> cis-Acetylacrylate (R05510, EC 3.1.1.45). Catalysed by carboxymethylenebutenolidase: YE5303_41891.
2,3,4,5-Tetrahydrodipicolinate <=> N-Succinyl-2-L-amino-6-oxoheptanedioate. Succinyl-CoA + 2,3,4,5-Tetrahydrodipicolinate + H2O <=> CoA + N-Succinyl-2-L-amino-6-oxoheptanedioate (R04365, EC 2.3.1.117). Catalysed by 2,3,4,5-tetrahydropyridine-2,6-dicarboxylate N-succinyltransferase: dapD (YE5303_06061).
N-Succinyl-LL-2,6-diaminoheptanedioate <=> N-Succinyl-2-L-amino-6-oxoheptanedioate. N-Succinyl-LL-2,6-diaminoheptanedioate + 2-Oxoglutarate <=> N-Succinyl-2-L-amino-6-oxoheptanedioate + L-Glutamate (R04475, EC 2.6.1.17). Catalysed by acetylornithine/N-succinyldiaminopimelate aminotransferase: argD (YE5303_37901).
cis-4-Carboxymethylenebut-2-en-4-olide <=> 2-Maleylacetate. cis-4-Carboxymethylenebut-2-en-4-olide + H2O <=> 2-Maleylacetate (R03893, EC 3.1.1.45). Catalysed by carboxymethylenebutenolidase: YE5303_41891.
trans-3-Chloro-2-propene-1-ol <=> trans-3-Chloroallyl aldehyde. trans-3-Chloro-2-propene-1-ol + NAD+ <=> trans-3-Chloroallyl aldehyde + NADH + H+ (R05233, EC 1.1.1.1). Catalysed by S-(hydroxymethyl)glutathione dehydrogenase / alcohol dehydrogenase: YE5303_32501; acetaldehyde dehydrogenase / alcohol dehydrogenase: adhE.
cis-3-Chloro-2-propene-1-ol <=> cis-3-Chloroallyl aldehyde. cis-3-Chloro-2-propene-1-ol + NAD+ <=> cis-3-Chloroallyl aldehyde + NADH + H+ (R05234, EC 1.1.1.1). Catalysed by S-(hydroxymethyl)glutathione dehydrogenase / alcohol dehydrogenase: YE5303_32501; acetaldehyde dehydrogenase / alcohol dehydrogenase: adhE.
Benzoylacetyl-CoA <=> Benzoyl-CoA. Benzoylacetyl-CoA + CoA <=> Benzoyl-CoA + Acetyl-CoA (R05506, EC 2.3.1.16). Catalysed by acetyl-CoA acyltransferase: YE5303_10701, fadA.
cis-2-Chloro-4-carboxymethylenebut-2-en-1,4-olide <=> 2-Chloromaleylacetate. cis-2-Chloro-4-carboxymethylenebut-2-en-1,4-olide + H2O <=> 2-Chloromaleylacetate (R05511, EC 3.1.1.45). Catalysed by carboxymethylenebutenolidase: YE5303_41891.
trans-4-Carboxymethylenebut-2-en-4-olide <=> 2-Maleylacetate. trans-4-Carboxymethylenebut-2-en-4-olide + H2O <=> 2-Maleylacetate (R06838, EC 3.1.1.45). Catalysed by carboxymethylenebutenolidase: YE5303_41891.
D-Mannonate <=> 2-Dehydro-3-deoxy-D-gluconate. D-Mannonate <=> 2-Dehydro-3-deoxy-D-gluconate + H2O (R05606, EC 4.2.1.8). Catalysed by mannonate dehydratase: uxuA (YE5303_12881).
2,5-Dichloro-carboxymethylenebut-2-en-4-olide <=> 2,5-Dichloro-4-oxohex-2-enedioate. 2,5-Dichloro-carboxymethylenebut-2-en-4-olide + H2O <=> 2,5-Dichloro-4-oxohex-2-enedioate (R06835, EC 3.1.1.45). Catalysed by carboxymethylenebutenolidase: YE5303_41891.
1-Hydroxymethylnaphthalene <=> 1-Naphthaldehyde. 1-Hydroxymethylnaphthalene + NAD+ <=> 1-Naphthaldehyde + NADH + H+ (R06917, EC 1.1.1.1). Catalysed by S-(hydroxymethyl)glutathione dehydrogenase / alcohol dehydrogenase: YE5303_32501; acetaldehyde dehydrogenase / alcohol dehydrogenase: adhE.
(2-Naphthyl)methanol <=> 2-Naphthaldehyde. (2-Naphthyl)methanol + NAD+ <=> 2-Naphthaldehyde + NADH + H+ (R06927, EC 1.1.1.1). Catalysed by S-(hydroxymethyl)glutathione dehydrogenase / alcohol dehydrogenase: YE5303_32501; acetaldehyde dehydrogenase / alcohol dehydrogenase: adhE.
Trinitrotoluene <=> 4-Hydroxylamino-2,6-dinitrotoluene. Trinitrotoluene + 2 NADPH + 2 H+ <=> 4-Hydroxylamino-2,6-dinitrotoluene + 2 NADP+ + H2O (R08014, EC 1.-.-.-). Catalysed by N-ethylmaleimide reductase: YE5303_19951, YE5303_34721.
2,4-Diamino-6-nitrotoluene <=> 2,4-Diamino-6-hydroxylaminotoluene (R08034, EC 1.12.99.6). Catalysed by hydrogenase large subunit: hybC (YE5303_03501); hydrogenase small subunit: hyb0 (YE5303_03471).
Trinitrotoluene <=> 4-Hydroxylamino-2,6-dinitrotoluene. Trinitrotoluene + 2 NADH + 2 H+ <=> 4-Hydroxylamino-2,6-dinitrotoluene + 2 NAD+ + H2O (R08017, EC 1.-.-.-). Catalysed by N-ethylmaleimide reductase: YE5303_19951, YE5303_34721.
Trinitrotoluene <=> 2-Hydroxylamino-4,6-dinitrotoluene. Trinitrotoluene + 2 NADH + 2 H+ <=> 2-Hydroxylamino-4,6-dinitrotoluene + 2 NAD+ + H2O (R08042, EC 1.-.-.-). Catalysed by N-ethylmaleimide reductase: YE5303_19951, YE5303_34721.
5-Fluoromuconolactone <=> 2-Maleylacetate. 5-Fluoromuconolactone + H2O <=> 2-Maleylacetate + Hydrofluoric acid (R08120, EC 3.1.1.45). Catalysed by carboxymethylenebutenolidase: YE5303_41891.
4-Fluoromuconolactone <=> 2-Maleylacetate. 4-Fluoromuconolactone + H2O <=> 2-Maleylacetate + Hydrofluoric acid (R08121, EC 3.1.1.45). Catalysed by carboxymethylenebutenolidase: YE5303_41891.
L-Fuconate <=> 2-Dehydro-3-deoxy-L-fuconate. L-Fuconate <=> 2-Dehydro-3-deoxy-L-fuconate + H2O (R03688, EC 4.2.1.68). Catalysed by L-fuconate dehydratase: YE5303_15401.
2,3,5-Trichlorodienelactone <=> 2,3,5-Trichloromaleylacetate. 2,3,5-Trichlorodienelactone + H2O <=> 2,3,5-Trichloromaleylacetate (R09136, EC 3.1.1.45). Catalysed by carboxymethylenebutenolidase: YE5303_41891.
3-Chloro-2-methyldienelactone <=> 3-Chloro-2-methylmaleylacetate. 3-Chloro-2-methyldienelactone + H2O <=> 3-Chloro-2-methylmaleylacetate (R09220, EC 3.1.1.45). Catalysed by carboxymethylenebutenolidase: YE5303_41891.
2-Chloro-5-methyl-cis-dienelactone <=> 2-Chloro-5-methylmaleylacetate. 2-Chloro-5-methyl-cis-dienelactone + H2O <=> 2-Chloro-5-methylmaleylacetate (R09222, EC 3.1.1.45). Catalysed by carboxymethylenebutenolidase: YE5303_41891.
1-Keto-D-chiro-inositol <=> 2,4,6/3,5-Pentahydroxycyclohexanone (R09952, EC 5.3.99.11). Catalysed by 2-keto-myo-inositol isomerase: YE5303_38641.
Oxamate <=> Ammonia + Oxalate. Oxamate + H2O <=> Oxalate + Ammonia (R11617, EC 3.5.1.126). Catalysed by oxamate amidohydrolase: YE5303_37011.
3,24-Dioxocholest-4-en-26-oyl-CoA <=> 3-Oxochol-4-en-24-oyl-CoA. 3,24-Dioxocholest-4-en-26-oyl-CoA + CoA <=> 3-Oxochol-4-en-24-oyl-CoA + Propanoyl-CoA (R13467, EC 2.3.1.16). Catalysed by acetyl-CoA acyltransferase: YE5303_10701, fadA.
3,22-Dioxochol-4-en-24-oyl-CoA <=> 3-Oxopregnene-20-carboxyl-CoA. 3,22-Dioxochol-4-en-24-oyl-CoA + CoA <=> 3-Oxopregnene-20-carboxyl-CoA + Acetyl-CoA (R13471, EC 2.3.1.16). Catalysed by acetyl-CoA acyltransferase: YE5303_10701, fadA.
3-[(3aS,4S,5R,7aS)-5-Hydroxy-7a-methyl-1-oxooctahydro-1H-inden-4-yl]-3-oxopropanoyl-CoA <=> (3aS,4S,5R,7aS)-5-Hydroxy-7a-methyl-1-oxooctahydro-1H-indene-4-carboxyl-CoA + Acetyl-CoA. 3-[(3aS,4S,5R,7aS)-5-Hydroxy-7a-methyl-1-oxooctahydro-1H-inden-4-yl]-3-oxopropanoyl-CoA + CoA <=> (3aS,4S,5R,7aS)-5-Hydroxy-7a-methyl-1-oxooctahydro-1H-indene-4-carboxyl-CoA + Acetyl-CoA (R13479, EC 2.3.1.16). Catalysed by acetyl-CoA acyltransferase: YE5303_10701, fadA.
9-Carboxy-6-methyl-3,7-dioxononanoyl-CoA <=> 7-Carboxy-4-methyl-5-oxoheptanoyl-CoA. 9-Carboxy-6-methyl-3,7-dioxononanoyl-CoA + CoA <=> 7-Carboxy-4-methyl-5-oxoheptanoyl-CoA + Acetyl-CoA (R13483, EC 2.3.1.16). Catalysed by acetyl-CoA acyltransferase: YE5303_10701, fadA.

[Other genes on the map]
kduI (YE5303_20661): 4-deoxy-L-threo-5-hexosulose-uronate ketol-isomerase [K01815; EC 5.3.1.17]
fucU (YE5303_25001): Fucose operon fucU protein [K02431; EC 5.1.3.29]
torC (YE5303_12941): cytochrome C-type protein [K03532]
fdx (YE5303_08141): adrenodoxin family ferredoxin [K04755]
kdgF (YE5303_20651): pectin degradation protein [K26933; EC 4.2.99.25]

[Modules complete in this genome]
Pentose phosphate pathway (Pentose phosphate cycle) (M00004)
Pentose phosphate pathway, oxidative phase, glucose-6P => ribulose-5P (M00006)
Pentose phosphate pathway, non-oxidative phase, fructose-6P => ribose-5P (M00007)
Entner-Doudoroff pathway, glucose-6P => glyceraldehyde-3P + pyruvate (M00008)
Assimilatory sulfate reduction, sulfate => H2S (M00176)
Dissimilatory nitrate reduction, nitrate => ammonia (M00530)
Galacturonate degradation, bacteria, galacturonate => pyruvate + glyceraldehyde-3P (M00631)
Phosphate acetyltransferase-acetate kinase pathway, acetyl-CoA => acetate (M00579)
CAM (Crassulacean acid metabolism), dark (M00168)

[Related pathways]
Glycolysis / Gluconeogenesis; Citrate cycle (TCA cycle); Pentose phosphate pathway; Fructose and mannose metabolism; Ascorbate and aldarate metabolism; Purine metabolism; Glycine, serine and threonine metabolism; Lysine biosynthesis; Lysine degradation; Tyrosine metabolism; Phenylalanine metabolism; Chlorocyclohexane and chlorobenzene degradation; Benzoate degradation; Fluorobenzoate degradation; Phosphonate and phosphinate metabolism; Inositol phosphate metabolism; Pyruvate metabolism; Toluene degradation; Chloroalkane and chloroalkene degradation; Naphthalene degradation; Aminobenzoate degradation; Glyoxylate and dicarboxylate metabolism; Nitrotoluene degradation; Styrene degradation; Methane metabolism; Carbon fixation by Calvin cycle; Other carbon fixation pathways; Vitamin B6 metabolism; Nicotinate and nicotinamide metabolism; Pinene, camphor and geraniol degradation; Nitrogen metabolism; Sulfur metabolism; Caprolactam degradation
